AGORA2 Prevotella oralis HGA0225: Glutamate metabolism
Organism: Prevotella oralis HGA0225
6 reactions and 9 genes.
Reactions are grouped by the subsystem they have in other AGORA2 strains.

reaction | equation | compartment | EC | gene rule | PMID
GLUHL: D-Glutamate hydro-lyase (cyclizing) | D-Glutamate ⇌ 5-Oxo-D-proline + H2O | cytoplasm | - | HMPREF1475_RS10190 or WP_004368186.1 | -
GLUR: glutamate racemase | D-Glutamate ⇌ L-glutamate | cytoplasm | 5.1.1.3 | 1203550.3.1549.peg | -
G1PT: ATP:L-glutamate 1-phosphotransferase | ATP + L-glutamate + H+ ⇌ ADP + L-Glutamyl 1-phosphate | cytoplasm | - | WP_004370179.1 or HMPREF1475_RS02410 | -
GLNS: Glutamine Synthetase | ATP + L-glutamate + Ammonium → ADP + L-glutamine + H+ + phosphate | cytoplasm | 6.3.1.2 | 1203550.3.1302_19.peg or 1203550.3.2064_18.peg | -
GLUOX: L-Glutamate:NADP+ oxidoreductase (transaminating) | 2 L-glutamate + NADP+ ⇌ 2-Oxoglutarate + L-glutamine + H+ + NADPH | cytoplasm | 1.4.1.13 | unknown gene and HMPREF1475_RS01340 | -
GLUDC: Glutamate Decarboxylase | L-glutamate + H+ → 4-Aminobutanoate + CO2 | cytoplasm | 4.1.1.15 | WP_004369287.1 | -